AGORA2 Veillonella atypica ACS 049 V Sch6: Phenylalanine metabolism
Organism: Veillonella atypica ACS 049 V Sch6
11 reactions and 12 genes.

- D-Erythrose 4-phosphate + H2O + Phosphoenolpyruvate → 2-Dehydro-3-deoxy-D-arabino-heptonate 7-phosphate + phosphate in the cytosol. 3-deoxy-D-arabino-heptulosonate 7-phosphate synthetase (EC 4.1.2.15), encoded by unknown gene and g.3463.peg.66 and unknown gene.
- 2-Dehydro-3-deoxy-D-arabino-heptonate 7-phosphate → 3-Dehydroquinate + phosphate in the cytosol. 3-dehydroquinate synthase (EC 4.2.3.4), encoded by g.3463.peg.129.
- 3-Dehydroquinate → 3-Dehydroshikimate + H2O in the cytosol. 3-dehydroquinate dehydratase, irreversible (EC 4.2.1.10), encoded by g.3463.peg.735.
- 3-Dehydroshikimate + H+ + NADPH ⇌ NADP+ + Shikimate in the cytosol. shikimate dehydrogenase (EC 1.1.1.25), encoded by g.3463.peg.954.
- ATP + Shikimate → ADP + H+ + Shikimate 5-phosphate in the cytosol. shikimate kinase (EC 2.7.1.71), encoded by 866776.4.1068_1.peg or 866776.4.1767_10_1.peg.
- Phosphoenolpyruvate + Shikimate 5-phosphate ⇌ 5-O-(1-Carboxyvinyl)-3-phosphoshikimate + phosphate in the cytosol. 3-phosphoshikimate 1-carboxyvinyltransferase (EC 2.5.1.19), encoded by 866776.4.1065_6.peg.
- 5-O-(1-Carboxyvinyl)-3-phosphoshikimate → chorismate + phosphate in the cytosol. chorismate synthase (EC 4.2.3.5), encoded by 866776.4.1066_9.peg.
- chorismate → Prephenate in the cytosol. chorismate mutase (EC 5.4.99.5), encoded by 866776.4.1067_10_13.peg or 866776.4.1767_10_1.peg.
- L-Arogenate + Oxaloacetate ⇌ L-aspartate + Prephenate in the cytosol. L-arogenate:2-oxoglutarate aminotransferase (EC 2.6.1.57), encoded by 866776.4.119_17_20.peg or 866776.4.119_17_20.peg or 866776.4.1314_21.peg or 866776.4.422_16_21.peg or 866776.4.422_16_21.peg.
- H+ + Prephenate → CO2 + H2O + keto-phenylpyruvate in the cytosol. prephenate dehydratase (EC 4.2.1.51), encoded by 866776.4.1067_10_13.peg.
- 2-Oxoglutarate + L-phenylalanine ⇌ L-glutamate + keto-phenylpyruvate in the cytosol. Phenylalanine Transaminase (EC 2.6.1.1, 2.6.1.42, 2.6.1.5, 2.6.1.57, 2.6.1.58, 2.6.1.9), encoded by 866776.4.119_17_20.peg or 866776.4.119_17_20.peg or 866776.4.1314_21.peg or 866776.4.422_16_21.peg or 866776.4.422_16_21.peg.

Genes: 866776.4.1067_10_13.peg, 866776.4.1767_10_1.peg, 866776.4.1066_9.peg, g.3463.peg.66, g.3463.peg.129, g.3463.peg.735, 866776.4.119_17_20.peg, 866776.4.1314_21.peg, 866776.4.422_16_21.peg, 866776.4.1065_6.peg, g.3463.peg.954, 866776.4.1068_1.peg